Histidine metabolism in Granulicella tundricola MP5ACTX9
Subsystem of Path2Models BMID000000141380, a genome-scale metabolic model of Granulicella tundricola MP5ACTX9. It holds 13 reactions and 12 genes.
The model assigns no subsystems; reactions are grouped by the KEGG pathway of their KEGG reaction, so a group may be only a fragment of its pathway. Arrows are two-way because the pipeline did not curate directions.

1. N-Methylhistamine:oxygen oxidoreductase (deaminating) (copper-containing) (MNXR3522_i), EC 1.4.3.4
   H2O + N(tele)-methylhistaminium + dioxygen <-> NH4(+) + hydrogen peroxide + 1-methylimidazole-4-acetaldehyde  (intracellular)
   Genes: AciX9_2902

2. 1-(5-phospho-D-ribosyl)-ATP:diphosphate phospho-alpha-D-ribosyl-transferase (MNXR55088_i), EC 2.4.2.17
   ATP + 5-phosphoribosyl diphosphate <-> diphosphate(3-) + 1-(5-phospho-D-ribosyl)-ATP  (intracellular)
   Genes: AciX9_3062

3. Phosphoribosyl-ATP pyrophosphohydrolase (MNXR4426_i), EC 3.6.1.31
   H(+) + diphosphate(3-) + 1-(5-phosphoribosyl)-5'-AMP <-> 1-(5-phospho-D-ribosyl)-ATP + H2O  (intracellular)
   Genes: AciX9_3061

4. D-erythro-1-(Imidazol-4-yl)glycerol 3-phosphate hydro-lyase (MNXR3090_i), EC 4.2.1.19
   3-(imidazol-4-yl)-2-oxopropyl phosphate(2-) + H2O <-> D-erythro-1-(imidazol-4-yl)glycerol 3-phosphate(2-)  (intracellular)
   Genes: AciX9_3065

5. R04558 (MNXR31741_i), EC 2.4.2.-, 4.1.3.-
   H(+) + D-erythro-1-(imidazol-4-yl)glycerol 3-phosphate(2-) + 5-amino-1-(5-phospho-D-ribosyl)imidazole-4-carboxamide(2-) + L-glutamate <-> 5-[(5-phospho-1-deoxy-D-ribulos-1-ylimino)methylamino]-1-(5-phospho-D-ribosyl)imidazole-4-carboxamide + L-glutamine zwitterion  (intracellular)
   Genes: AciX9_3068 or AciX9_3066

6. N-(5'-Phospho-D-ribosylformimino)-5-amino-1- (5''-phospho-D-ribosyl)-4-imidazolecarboxamide ketol-isomerase (MNXR4439_i), EC 5.3.1.16
   1-(5-phospho-D-ribosyl)-5-[(5-phospho-D-ribosylamino)methylideneamino]imidazole-4-carboxamide(4-) <-> 5-[(5-phospho-1-deoxy-D-ribulos-1-ylimino)methylamino]-1-(5-phospho-D-ribosyl)imidazole-4-carboxamide  (intracellular)
   Genes: AciX9_3069

7. 1-(5-phospho-D-ribosyl)-AMP 1,6-hydrolase (MNXR4424_i), EC 3.5.4.19
   1-(5-phospho-D-ribosyl)-5-[(5-phospho-D-ribosylamino)methylideneamino]imidazole-4-carboxamide(4-) <-> 1-(5-phosphoribosyl)-5'-AMP + H2O  (intracellular)
   Genes: AciX9_3061

8. 5-Formiminotetrahydrofolate:L-glutamate N-formiminotransferase (MNXR32839_i), EC 2.1.2.5, 4.3.1.4
   L-glutamate + 5-formimidoyltetrahydrofolate(2-) <-> N-formimidoyl-L-glutamate(1-) + (6S)-5,6,7,8-tetrahydrofolate  (intracellular)
   Genes: AciX9_1907

9. N-Formimino-L-glutamate formiminohydrolase (MNXR33152_i), EC 3.5.3.8
   H2O + N-formimidoyl-L-glutamate(1-) <-> formamide + L-glutamate  (intracellular)
   Genes: AciX9_1907

10. 5-Amino-2-oxopentanoate:2-oxoglutarate aminotransferase (MNXR31722_i), EC 2.6.1.9
   3-(imidazol-4-yl)-2-oxopropyl phosphate(2-) + L-glutamate <-> L-histidinol phosphate(1-) + 2-oxoglutarate  (intracellular)
   Genes: AciX9_2900 or AciX9_3064

11. Imidazole acetaldehyde:NAD+ oxidoreductase (MNXR3098_i), EC 1.2.1.3
   2 H(+) + NADH(2-) + imidazole-4-acetate <-> imidazole-4-acetaldehyde + H2O + NAD(+)  (intracellular)
   Genes: AciX9_2779

12. L-histidinal:NAD+ oxidoreductase (MNXR59227_i), EC 1.1.1.23
   H2O + L-histidinal + NAD(+) <-> 2 H(+) + NADH(2-) + L-histidine zwitterion  (intracellular)
   Genes: AciX9_3063

13. L-Histidinol:NAD+ oxidoreductase (MNXR58251_i), EC 1.1.1.23
   H(+) + NADH(2-) + L-histidinal <-> L-histidinol(1+) + NAD(+)  (intracellular)
   Genes: AciX9_3063

Genes: AciX9_1907, AciX9_2779, AciX9_2902, AciX9_3062, AciX9_3063, AciX9_2900, AciX9_3064, AciX9_3065, AciX9_3069, AciX9_3061, AciX9_3068, AciX9_3066